Citric Acid Cycle in an organism or community that the file does not name
Subsystem of NT5002 (franciscozorrilla/melanie_screen_GEMs), a genome-scale metabolic model of an organism or community that the file does not name. It holds 9 reactions and 8 genes.
The model file names no subsystems; reactions are grouped by the subsystem or pathway that their identifiers have in BiGG, VMH, KEGG or MetaCyc, so a group may be only a fragment of its pathway.

1. Fumarate reductase, EC 1.3.99.1
   2-Demethylmenaquinol 8 + Fumarate => 2-Demethylmenaquinone 8 + Succinate  (cytosol)

2. Fumarase, EC 4.2.1.2
   Fumarate + H2O <=> L-Malate  (cytosol)
   Genes: NZ_CP072255_1_22

3. Malate dehydrogenase, EC 1.1.1.37
   L-Malate + NAD+ <=> H+ + NADH + Oxaloacetate  (cytosol)
   Genes: NZ_CP072255_1_2857

4. Citrate synthase, EC 2.3.3.3
   Acetyl-CoA + H2O + Oxaloacetate => Citrate + CoA + H+  (cytosol)
   Genes: NZ_CP072255_1_2667

5. Aconitase, EC 4.2.1.3
   Citrate <=> Isocitrate  (cytosol)
   Genes: NZ_CP072255_1_2669

6. Isocitrate dehydrogenase (NADP), EC 1.1.1.42
   Isocitrate + NADP+ <=> 2-Oxoglutarate + CO2 + NADPH  (cytosol)
   Genes: NZ_CP072255_1_2668

7. 2-Oxogluterate dehydrogenase, EC 2.3.1.61
   2-Oxoglutarate + CoA + NAD+ => CO2 + NADH + Succinyl-CoA  (cytosol)
   Genes: NZ_CP072255_1_2632 or NZ_CP072255_1_3559

8. 2 oxoglutarate decarboxylase, EC 4.1.1.71
   2-Oxoglutarate + H+ => CO2 + Succinic semialdehyde  (cytosol)
   Genes: NZ_CP072255_1_1029

9. Citrate lyase, EC 4.1.3.6
   Citrate => Acetate + Oxaloacetate  (cytosol)

Genes: NZ_CP072255_1_2669, NZ_CP072255_1_2632, NZ_CP072255_1_3559, NZ_CP072255_1_2667, NZ_CP072255_1_22, NZ_CP072255_1_2668, NZ_CP072255_1_2857, NZ_CP072255_1_1029